Triacylglycerol Degradation TG(20:1(13Z)/22:0/22:0) (SMP0013892, PW014756)

Organism: Arabidopsis thaliana
Category: Metabolic

Summary:
In higher plants, the primary seed storage reserve is triacylglycerol rather than carbohydrates. Thus, triacylglycerol degradation is an important pathway from which plants obtain energy for growth. First, triacylglycerol lipase, an enzyme localized to the oil body (storage vacuole) membrane, catalyzes the conversion of a triglyceride into a 1,2-diglyceride. Second, the predicted enzyme diglyceride lipase (coloured orange in the image) is theorized to catalyze the conversion of a 1,2-diglyceride iinto a 2-acylglycerol. Third, a 2-acylglycerol is spontaneously converted into a 1-monoglyceride. Fourth, acylhydrolase catalyzes the conversion of a 1-monoglyceride into glycerol. Fifth, glycerol kinase catalyzes the conversion of glycerol into glycerol 3-phosphate. Sixth, glycerol-3-phosphate dehydrogenase (coloured dark green in the image), localized to the mitochondrial inner membrane, catalyzes the conversion of glycerol 3-phosphate into glycerone phosphate.

Proteins:
glycerol kinase (NHO1, Q9M8L4); acylhydrolase (DSEL, O49523); glycerol 3-phosphate transporter (?, Z0Z000); glycerol-3-phosphate dehydrogenase (SDP6, Q9SS48); diglyceride lipase (?, Z0Z000); triacylglycerol lipase (SDP1, Q9LZA6)

Metabolites:
Adenosine diphosphate; Adenosine triphosphate; Behenic acid; DG(20:1(13Z)/22:0/0:0); Glycerol; Glycerol 3-phosphate; Glycerone phosphate; Hydrogen Ion; MG(0:0/22:0/0:0); MG(22:0/0:0/0:0); Paullinic acid; TG(20:1(13Z)/22:0/22:0); Water; an electron-transfer quinone; electron-transfer quinol

Reactions:
1. Water + TG(20:1(13Z)/22:0/22:0) => Hydrogen Ion + DG(20:1(13Z)/22:0/0:0) + Behenic acid; catalysed by triacylglycerol lipase (SDP1); EC 3.1.1.3
2. Water + DG(20:1(13Z)/22:0/0:0) => MG(0:0/22:0/0:0) + Hydrogen Ion + Paullinic acid; catalysed by diglyceride lipase (?); EC 3.1.1.34/3.1.1.79
3. MG(0:0/22:0/0:0) => MG(22:0/0:0/0:0); spontaneous
4. Water + MG(22:0/0:0/0:0) => Glycerol + Hydrogen Ion + Behenic acid; catalysed by acylhydrolase (DSEL); EC 3.1.1.23
5. Glycerol + Adenosine triphosphate <=> Adenosine diphosphate + Hydrogen Ion + Glycerol 3-phosphate; catalysed by glycerol kinase (NHO1); EC 2.7.1.30
6. Transport: Glycerol 3-phosphate [Cytosol] => Glycerol 3-phosphate [Mitochondrial Inner Membrane]; transporter: glycerol 3-phosphate transporter (?)
7. Glycerol 3-phosphate + an electron-transfer quinone => Glycerone phosphate + electron-transfer quinol; catalysed by glycerol-3-phosphate dehydrogenase (SDP6); EC 1.1.5.3

Linked pathways:
diacylglycerol and triacylglycerol biosynthesis via TG(20:1(13Z)/22:0/22:0)

References:
PMID 22303259, PMID 21477884, PMID 14756771, PMID 12586344